One subsystem of 863372.38 (emmamglass/ProbioticsAndWomensHealth), a genome-scale metabolic model of Herbaspirillum huttiense: 21 reactions and 18 genes.
The model file names no subsystems; reactions are grouped by the subsystem or pathway that their identifiers have in BiGG, VMH, KEGG or MetaCyc, so a group may be only a fragment of its pathway.
Gene identifiers with a prefix, such as cbw:RR42_s3042, appear to be sequence matches in KEGG and can belong to other species.

- 3-Oxopalmitoyl-CoA + NADH + H+ ⇌ (S)-3-Hydroxyhexadecanoyl-CoA + NAD in the cytosol. 3-Hydroxyacyl-Coa Dehydrogenase (C16:0) (EC 1.1.1.211, 1.1.1.35), encoded by cbw:RR42_s3042 or hhf:E2K99_05525 or hhf:E2K99_01345 or ngv:CDO52_07320 or fgu:SD28_06830.
- (S)-3-Hydroxyhexadecanoyl-CoA ⇌ H2O + (2E)-Hexadecenoyl-CoA in the cytosol. Enoyl-Coa Hydratase (C16:0) (EC 4.2.1.17, 4.2.1.74), encoded by sur:STAUR_4320 or hhf:E2K99_19955 or ngv:CDO52_07320 or dex:HWD60_13890.
- 3-Oxodecanoyl-CoA + NADH + H+ ⇌ (S)-Hydroxydecanoyl-CoA + NAD in the cytosol. 3-Hydroxyacyl-Coa Dehydrogenase (C10:0) (EC 1.1.1.211, 1.1.1.35), encoded by cbw:RR42_s3042 or hhf:E2K99_05525 or hhf:E2K99_01345 or fgu:SD28_06830.
- (S)-Hydroxydecanoyl-CoA ⇌ H2O + (2E)-Decenoyl-CoA in the cytosol. Enoyl-Coa Hydratase (C10:0) (EC 4.2.1.17, 4.2.1.74), encoded by sur:STAUR_4320 or hhf:E2K99_19955 or ngv:CDO52_07320 or dex:HWD60_13890.
- 3-Oxododecanoyl-CoA + NADH + H+ ⇌ (S)-3-Hydroxydodecanoyl-CoA + NAD in the cytosol. 3-Hydroxyacyl-Coa Dehydrogenase (C12:0) (EC 1.1.1.211, 1.1.1.35), encoded by cbw:RR42_s3042 or hhf:E2K99_05525 or hhf:E2K99_01345 or ngv:CDO52_07320 or fgu:SD28_06830.
- (S)-3-Hydroxydodecanoyl-CoA ⇌ H2O + (2E)-Dodecenoyl-CoA in the cytosol. Enoyl-Coa Hydratase (C12:0) (EC 4.2.1.17, 4.2.1.74), encoded by sur:STAUR_4320 or hhf:E2K99_19955 or ngv:CDO52_07320 or dex:HWD60_13890.
- 3-Oxotetradecanoyl-CoA + NADH + H+ ⇌ (S)-3-Hydroxytetradecanoyl-CoA + NAD in the cytosol. 3-Hydroxyacyl-Coa Dehydrogenase (C14:0) (EC 1.1.1.211, 1.1.1.35), encoded by cbw:RR42_s3042 or hhf:E2K99_05525 or hhf:E2K99_01345 or ngv:CDO52_07320 or fgu:SD28_06830.
- (S)-3-Hydroxytetradecanoyl-CoA ⇌ H2O + (2E)-Tetradecenoyl-CoA in the cytosol. Enoyl-Coa Hydratase (C14:0) (EC 4.2.1.17, 4.2.1.74), encoded by sur:STAUR_4320 or hhf:E2K99_19955 or ngv:CDO52_07320 or dex:HWD60_13890.
- CoA + 3-Oxododecanoyl-CoA ⇌ Acetyl-CoA + Decanoyl-CoA in the cytosol. 3-ketoacyl-CoA thiolase (EC 2.3.1.16), encoded by hse:Hsero_4135 or hhf:E2K99_01350 or hhf:E2K99_20825.
- Acetyl-CoA + Butyryl-CoA ⇌ CoA + 3-Oxohexanoyl-CoA in the cytosol. Acetyl-Coa C-Acyltransferase, Putative / 3-Ketoacyl-Coa Thiolase, Putative (EC 2.3.1.16, 2.3.1.9), encoded by hhf:E2K99_19520 or hse:Hsero_4135 or hhf:E2K99_01350 or hhf:E2K99_23165 or hhf:E2K99_05520 or hhf:E2K99_20870 or hhf:E2K99_20825 or hhf:E2K99_01305.
- 3-Oxohexanoyl-CoA + NADH + H+ ⇌ (S)-Hydroxyhexanoyl-CoA + NAD in the cytosol. 3-Hydroxyacyl-Coa Dehydrogenase (C6:0) (EC 1.1.1.211, 1.1.1.35), encoded by cbw:RR42_s3042 or hhf:E2K99_05525 or hhf:E2K99_01345 or ngv:CDO52_07320 or fgu:SD28_06830.
- (S)-Hydroxyhexanoyl-CoA ⇌ H2O + (2E)-Hexenoyl-CoA in the cytosol. Enoyl-Coa Hydratase (C6:0) (EC 4.2.1.-, 4.2.1.17, 4.2.1.74), encoded by sur:STAUR_4320 or hhf:E2K99_19955 or ngv:CDO52_07320 or dex:HWD60_13890.
- CoA + 3-Oxopalmitoyl-CoA ⇌ Acetyl-CoA + Myristoyl-CoA in the cytosol. 3-ketoacyl-CoA thiolase (EC 2.3.1.155, 2.3.1.16), encoded by hse:Hsero_4135 or hhf:E2K99_01350 or hhf:E2K99_20825.
- Acetyl-CoA + Hexanoyl-CoA ⇌ CoA + 3-Oxooctanoyl-CoA in the cytosol. Acetyl-Coa C-Acyltransferase, Putative / 3-Ketoacyl-Coa Thiolase, Putative (EC 2.3.1.16), encoded by hse:Hsero_4135 or hhf:E2K99_01350 or hhf:E2K99_20825.
- 3-Oxooctanoyl-CoA + NADH + H+ ⇌ (S)-Hydroxyoctanoyl-CoA + NAD in the cytosol. 3-Hydroxyacyl-Coa Dehydrogenase (C8:0) (EC 1.1.1.211, 1.1.1.35), encoded by cbw:RR42_s3042 or hhf:E2K99_05525 or hhf:E2K99_01345 or ngv:CDO52_07320 or fgu:SD28_06830.
- (S)-Hydroxyoctanoyl-CoA ⇌ H2O + (2E)-Octenoyl-CoA in the cytosol. Enoyl-Coa Hydratase (C8:0) (EC 4.2.1.17, 4.2.1.74), encoded by sur:STAUR_4320 or hhf:E2K99_19955 or ngv:CDO52_07320 or dex:HWD60_13890.
- CoA + 3-Oxotetradecanoyl-CoA ⇌ Acetyl-CoA + Lauroyl-CoA in the cytosol. 3-ketoacyl-CoA thiolase (EC 2.3.1.16), encoded by hse:Hsero_4135 or hhf:E2K99_01350 or hhf:E2K99_20825.
- CoA + 3-Oxodecanoyl-CoA ⇌ Acetyl-CoA + Octanoyl-CoA in the cytosol. 3-ketoacyl-CoA thiolase (EC 2.3.1.16), encoded by hse:Hsero_4135 or hhf:E2K99_01350 or hhf:E2K99_20825.
- H2O + Palmitoyl-CoA → CoA + H+ + Palmitate in the cytosol. Palmitoyl-Coa Deacylase (EC 3.1.2.2, 3.1.2.22), encoded by hfr:G5S34_08840.
- (S)-3-Hydroxyacyl-CoA ⇌ trans-2-Enoyl-CoA + H2O in the cytosol. (3S)-3-Hydroxyacyl-CoA hydro-lyase (EC 4.2.1.-, 4.2.1.134, 4.2.1.17), encoded by dex:HWD60_13890.
- (R)-3-Hydroxyacyl-CoA + NADP ⇌ 3-Oxoacyl-CoA + NADPH + H+ in the cytosol. (3R)-3-Hydroxyacyl-CoA:NADP+ oxidoreductase (EC 1.1.1.330, 1.1.1.36), encoded by hhf:E2K99_15400.

Genes: cbw:RR42_s3042, hhf:E2K99_05525, hhf:E2K99_01345, ngv:CDO52_07320, fgu:SD28_06830, hhf:E2K99_19520, hse:Hsero_4135, hhf:E2K99_01350, hhf:E2K99_23165, hhf:E2K99_05520, hhf:E2K99_20870, hhf:E2K99_20825, hhf:E2K99_01305, sur:STAUR_4320, hhf:E2K99_19955, dex:HWD60_13890, hfr:G5S34_08840, hhf:E2K99_15400

Subsystem: Fatty acid elongation